EMBL GEMs Rhodococcus hoagii 103S: Transport
Organism: Rhodococcus hoagii 103S
80 reactions and 64 genes.
The model file names no subsystems; reactions are grouped by the subsystem or pathway that their identifiers have in BiGG, VMH, KEGG or MetaCyc, so a group may be only a fragment of its pathway.

- 5-Methylthio-D-ribose [extracellular space] + H+ [extracellular space] ⇌ 5-Methylthio-D-ribose [cytosol] + H+ [cytosol]. 5 Methylthio D ribose transport inout via proton symport, no gene assigned.
- L Arabinitol [extracellular space] ⇌ L Arabinitol [cytosol]. L arabinitol transport via passive diffusion, no gene assigned.
- Acetyl-cystine-bimane [cytosol] ⇌ Acetyl-cystine-bimane [extracellular space]. ACYSBMNt, no gene assigned.
- Adenosine [extracellular space] + H+ [extracellular space] → Adenosine [cytosol] + H+ [cytosol]. Adenosine transport in via proton symport, encoded by WP_013417303.1.
- L-Arabinose [extracellular space] + H+ [extracellular space] ⇌ L-Arabinose [cytosol] + H+ [cytosol]. L-arabinose transport via proton symport, encoded by WP_041674474.1.
- L-Aspartate [extracellular space] + H+ [extracellular space] ⇌ L-Aspartate [cytosol] + H+ [cytosol]. L aspartate reversible transport via proton symport, encoded by WP_005512397.1.
- Beta-Alanine [extracellular space] + H+ [extracellular space] → Beta-Alanine [cytosol] + H+ [cytosol]. Beta Alanine transport in via proton symport, encoded by WP_013415387.1.
- Bimane [cytosol] ⇌ Bimane [extracellular space]. BMNt, no gene assigned.
- ATP [cytosol] + H2O [cytosol] + Butanesulfonate [extracellular space] → ADP [cytosol] + H+ [cytosol] + Phosphate [cytosol] + Butanesulfonate [cytosol]. Butanesulfonate transport via ABC system, encoded by WP_013415318.1 and WP_013415517.1 and WP_013417215.1.
- ATP [cytosol] + Calcium [cytosol] + H2O [cytosol] → ADP [cytosol] + H+ [cytosol] + Phosphate [cytosol] + Calcium [extracellular space]. Calcium efflux  via ABC system (EC 3.6.3, 3.6.3.8), encoded by WP_013415099.1.
- Calcium [cytosol] + H+ [extracellular space] ⇌ H+ [cytosol] + Calcium [extracellular space]. Calcium transport inout via proton antiporter, no gene assigned.
- ATP [cytosol] + Cadmium [cytosol] + H2O [cytosol] → ADP [cytosol] + H+ [cytosol] + Phosphate [cytosol] + Cadmium [extracellular space]. Cadmium transport out via ABC system (EC 3.6.3.46), encoded by WP_013417599.1.
- ATP [cytosol] + H2O [cytosol] + Cellulose (n=4 repeating units) [extracellular space] → ADP [cytosol] + H+ [cytosol] + Phosphate [cytosol] + Cellulose (n=4 repeating units) [cytosol]. Oligo-cellulose transport via ABC system, no gene assigned.
- ATP [cytosol] + H2O [cytosol] + Choline [extracellular space] → ADP [cytosol] + Choline [cytosol] + H+ [cytosol] + Phosphate [cytosol]. Choline transport via ABC system, encoded by WP_005514432.1 and WP_005514434.1 and WP_013415405.1 and WP_013415406.1.
- Acetate [cytosol] + Citrate [extracellular space] → Citrate [cytosol] + Acetate [extracellular space]. Citrate transport via acetate antiport, no gene assigned.
- H+ [cytosol] + 2 Chloride [extracellular space] ⇌ 2 Chloride [cytosol] + H+ [extracellular space]. Chloride transport via proton antiport (2:1) (periplasm), no gene assigned.
- Co2+ [cytosol] ⇌ Co2+ [extracellular space]. Cobalt (Co+2) transport via diffusion (extracellular to cytoplasm), encoded by WP_022598158.1.
- Cytosine [extracellular space] + H+ [extracellular space] → Cytosine [cytosol] + H+ [cytosol]. Cytosine transport in via proton symport, encoded by WP_013417303.1.
- Cys-Gly [extracellular space] + H+ [extracellular space] → Cys-Gly [cytosol] + H+ [cytosol]. Cys Gly transport in via symport, no gene assigned.
- D-Alanine [extracellular space] + H+ [extracellular space] ⇌ D-Alanine [cytosol] + H+ [cytosol]. D-alanine transport via proton symport, encoded by WP_013416494.1 or WP_013416583.1.
- H+ [extracellular space] + D-Serine [extracellular space] ⇌ H+ [cytosol] + D-Serine [cytosol]. D-serine transport via proton symport, encoded by WP_013416494.1.
- ATP [cytosol] + H2O [cytosol] + Ethanesulfonate [extracellular space] → ADP [cytosol] + H+ [cytosol] + Phosphate [cytosol] + Ethanesulfonate [cytosol]. Ethanesulfonate transport via ABC system, encoded by WP_013415318.1 and WP_013415517.1 and WP_013417215.1.
- ATP [cytosol] + H2O [cytosol] + Fe2+ [extracellular space] → ADP [cytosol] + Fe2+ [cytosol] + H+ [cytosol] + Phosphate [cytosol]. Iron (II) transport via ABC system, encoded by WP_005512261.1 or (WP_013415672.1 and WP_013416079.1).
- ATP [cytosol] + H2O [cytosol] + Fe3+ [extracellular space] → ADP [cytosol] + Fe3+ [cytosol] + H+ [cytosol] + Phosphate [cytosol]. Iron (III) transport via ABC system (EC 3.6.3.30), encoded by (WP_013415672.1 and WP_013416079.1) or (WP_005513274.1 and WP_013416413.1 and WP_041674303.1) or (WP_013416413.1 and WP_041674302.1 and WP_041674303.1).
- Fe3+ [extracellular space] → Fe3+ [cytosol]. Ferric iron uptake, plasma membrane, encoded by WP_013415264.1 and WP_013415265.1 and WP_013415266.1.
- D-Fructose [periplasm] + H+ [periplasm] → D-Fructose [cytosol] + H+ [cytosol]. D-fructose transport in via proton symport (periplasm), encoded by WP_005513591.1.
- Fumarate [extracellular space] + H+ [extracellular space] ⇌ Fumarate [cytosol] + H+ [cytosol]. Fumarate reversible transport via symport, encoded by WP_005515406.1.
- D-Galactose [extracellular space] + H+ [extracellular space] → D-Galactose [cytosol] + H+ [cytosol]. D galactose transport in via proton symport, encoded by WP_041674474.1.
- ATP [cytosol] + H2O [cytosol] + D-Glucose [extracellular space] → ADP [cytosol] + D-Glucose [cytosol] + H+ [cytosol] + Phosphate [cytosol]. D-glucose transport via ABC system (EC 3.6.3.17), encoded by WP_013417649.1 and WP_013417651.1 and WP_041674488.1.
- ATP [cytosol] + H2O [cytosol] + L-Glutamate [extracellular space] → ADP [cytosol] + L-Glutamate [cytosol] + H+ [cytosol] + Phosphate [cytosol]. L-glutamate transport via ABC system (EC 3.6.3.21), encoded by WP_013417654.1 and WP_022596191.1.
- L-Glutamate [extracellular space] + H+ [extracellular space] ⇌ L-Glutamate [cytosol] + H+ [cytosol]. L glutamate transport via proton symport  reversible, encoded by WP_005512397.1.
- L-Glutamate [extracellular space] + Sodium [extracellular space] → L-Glutamate [cytosol] + Sodium [cytosol]. Na+/glutamate symport, encoded by WP_005512397.1.
- ATP [cytosol] + H2O [cytosol] + Glycine betaine [extracellular space] → ADP [cytosol] + Glycine betaine [cytosol] + H+ [cytosol] + Phosphate [cytosol]. Glycine betaine transport via ABC system, encoded by WP_005514432.1 and WP_005514434.1 and WP_013415405.1 and WP_013415406.1.
- Glycine betaine [extracellular space] + H+ [extracellular space] ⇌ Glycine betaine [cytosol] + H+ [cytosol]. Glycine betaine transport via proton symport, reversible, encoded by WP_013415209.1.
- H+ [periplasm] + Hexadecanoate (n-C16:0) [periplasm] → H+ [cytosol] + Hexadecanoate (n-C16:0) [cytosol]. Hexadecanoate transport via proton symport, encoded by WP_013417194.1.
- ATP [cytosol] + H2O [cytosol] + Hexanesulfonate [extracellular space] → ADP [cytosol] + H+ [cytosol] + Phosphate [cytosol] + Hexanesulfonate [cytosol]. Hexanesulfonate transport via ABC system, encoded by WP_013415318.1 and WP_013415517.1 and WP_013417215.1.
- Hg2+ [extracellular space] ⇌ Hg2+ [cytosol]. Mercury transport, encoded by WP_013416994.1.
- H+ [extracellular space] + L-Isoleucine [extracellular space] ⇌ H+ [cytosol] + L-Isoleucine [cytosol]. L isoleucine reversible transport via proton symport, encoded by WP_005516879.1 and WP_005516881.1.
- H+ [extracellular space] + Inosine [extracellular space] → H+ [cytosol] + Inosine [cytosol]. Inosine transport in via proton symport, encoded by WP_013417303.1.
- H+ [extracellular space] + Myo-Inositol [extracellular space] ⇌ H+ [cytosol] + Myo-Inositol [cytosol]. Inositol transport in via proton symport, no gene assigned.
- ATP [cytosol] + H2O [cytosol] + Isethionate [extracellular space] → ADP [cytosol] + H+ [cytosol] + Phosphate [cytosol] + Isethionate [cytosol]. Isethionate transport via ABC system, encoded by WP_013415318.1 and WP_013415517.1 and WP_013417215.1.
- H+ [extracellular space] + L-Leucine [extracellular space] ⇌ H+ [cytosol] + L-Leucine [cytosol]. L leucine reversible transport via proton symport, encoded by WP_005516879.1 and WP_005516881.1.
- L-Leucine [periplasm] + Sodium [periplasm] ⇌ L-Leucine [cytosol] + Sodium [cytosol]. L-leucine transport in via sodium symport, no gene assigned.
- H+ [extracellular space] + L-Malate [extracellular space] ⇌ H+ [cytosol] + L-Malate [cytosol]. L malate reversible transport via proton symport, encoded by WP_005515406.1.
- ATP [cytosol] + H2O [cytosol] + Maltose [extracellular space] → ADP [cytosol] + H+ [cytosol] + Maltose [cytosol] + Phosphate [cytosol]. Maltose transport via ABC system (EC 3.6.3.19), encoded by WP_013417649.1 and WP_013417651.1 and WP_041674488.1.
- ATP [cytosol] + H2O [cytosol] + Maltoheptaose [extracellular space] → ADP [cytosol] + H+ [cytosol] + Maltoheptaose [cytosol] + Phosphate [cytosol]. MALTHPabc, encoded by WP_013417649.1 and WP_013417651.1 and WP_041674488.1.
- ATP [cytosol] + H2O [cytosol] + L-Methionine [extracellular space] → ADP [cytosol] + H+ [cytosol] + L-Methionine [cytosol] + Phosphate [cytosol]. L-methionine transport via ABC system, encoded by WP_005513851.1 and WP_013415712.1 and WP_013415713.1.
- Magnesium [extracellular space] → Magnesium [cytosol]. Magnesium transport in/out via permease (no H+), encoded by WP_013414974.1 or WP_022598158.1 or WP_041674047.1.
- H+ [extracellular space] + Mn2+ [extracellular space] → H+ [cytosol] + Mn2+ [cytosol]. Manganese transport in via proton symport, encoded by WP_013416004.1.
- ATP [cytosol] + H2O [cytosol] + Methanesulfonate [extracellular space] → ADP [cytosol] + H+ [cytosol] + Methanesulfonate [cytosol] + Phosphate [cytosol]. Methanesulfonate transport via ABC system, encoded by WP_013415318.1 and WP_013415517.1 and WP_013417215.1.
- H+ [periplasm] + Undecaprenyl diphosphate galactose-rhamnose-mannose-abequose-acetyl [cytosol] → H+ [cytosol] + Undecaprenyl diphosphate galactose-rhamnose-mannose-abequose-acetyl [periplasm]. O-antigen unit (O5) translocase, no gene assigned.
- Undecaprenyl diphosphate galactose-rhamnose-mannose-abequose-acetyl [periplasm] → Undecaprenyl diphosphate galactose-rhamnose-mannose-abequose-acetyl [extracellular space]. O-antigen unit (O5) translocase, no gene assigned.
- H+ [periplasm] + Octadecenoate (n-C18:1) [periplasm] → H+ [cytosol] + Octadecenoate (n-C18:1) [cytosol]. Octadecenoate transport via proton symport, no gene assigned.
- Phthiocerol dimycocerosate A (Mtb) [cytosol] → Phthiocerol dimycocerosate A (Mtb) [extracellular space]. Pdima translocase, no gene assigned.
- H+ [extracellular space] + L-Phenylalanine [extracellular space] ⇌ H+ [cytosol] + L-Phenylalanine [cytosol]. L phenylalanine reversible transport via proton symport, no gene assigned.
- ATP [cytosol] + H2O [cytosol] + Phosphate [extracellular space] → ADP [cytosol] + H+ [cytosol] + 2 Phosphate [cytosol]. Phosphate transport via ABC system (EC 3.6.3.27), encoded by WP_005515355.1.
- ATP [cytosol] + H2O [cytosol] + L-Proline [extracellular space] → ADP [cytosol] + H+ [cytosol] + Phosphate [cytosol] + L-Proline [cytosol]. L-proline transport via ABC system, encoded by WP_005514432.1 and WP_005514434.1 and WP_013415405.1 and WP_013415406.1.
- ATP [cytosol] + H2O [cytosol] + D-Ribose [extracellular space] → ADP [cytosol] + H+ [cytosol] + Phosphate [cytosol] + D-Ribose [cytosol]. D-ribose transport via ABC system (EC 3.6.3.17), encoded by WP_013417649.1 and WP_013417651.1 and WP_041674488.1.
- H+ [extracellular space] + L-Serine [extracellular space] ⇌ H+ [cytosol] + L-Serine [cytosol]. L serine reversible transport via proton symport, encoded by WP_013416494.1.
- H+ [extracellular space] + Shikimate [extracellular space] ⇌ H+ [cytosol] + Shikimate [cytosol]. SKMt2, encoded by WP_013416905.1.
- H+ [extracellular space] + Sulfate [extracellular space] → H+ [cytosol] + Sulfate [cytosol]. Sulfate transport in via proton symport, encoded by WP_013415710.1.
- H+ [periplasm] + Spermidine [periplasm] → H+ [cytosol] + Spermidine [cytosol]. Spermidine transport in via proton symport, no gene assigned.
- Sulfur [extracellular space] ⇌ Sulfur [cytosol]. Sulfur diffusion, spontaneous (no gene).
- ATP [cytosol] + H2O [cytosol] + Sulfoacetate [extracellular space] → ADP [cytosol] + H+ [cytosol] + Phosphate [cytosol] + Sulfoacetate [cytosol]. Sulfoacetate transport via ABC system, encoded by WP_013415318.1 and WP_013415517.1 and WP_013417215.1.
- ATP [cytosol] + H2O [cytosol] + Sulfate [extracellular space] → ADP [cytosol] + H+ [cytosol] + Phosphate [cytosol] + Sulfate [cytosol]. Sulfate transport via ABC system (EC 3.6.3.25), encoded by WP_013415704.1 or (WP_005512310.1 and WP_005512311.1 and WP_013416480.1 and WP_013416482.1).
- ATP [cytosol] + H2O [cytosol] + Taurine [extracellular space] → ADP [cytosol] + H+ [cytosol] + Phosphate [cytosol] + Taurine [cytosol]. Taurine transport via ABC system (EC 3.6.3.36), encoded by WP_013415318.1 and WP_013415517.1 and WP_013417215.1.
- H+ [extracellular space] + L-Threonine [extracellular space] ⇌ H+ [cytosol] + L-Threonine [cytosol]. L threonine reversible transport via proton symport, encoded by WP_005515490.1.
- ATP [cytosol] + H2O [cytosol] + Trehalose [extracellular space] → ADP [cytosol] + H+ [cytosol] + Phosphate [cytosol] + Trehalose [cytosol]. Trehalose  transport via ABC system, encoded by WP_013417649.1 and WP_013417651.1 and WP_041674488.1.
- ATP [cytosol] + H2O [cytosol] + Thiosulfate [extracellular space] → ADP [cytosol] + H+ [cytosol] + Phosphate [cytosol] + Thiosulfate [cytosol]. Thiosulfate transport via ABC system (EC 3.6.3.25), encoded by WP_013415704.1 or (WP_005512310.1 and WP_005512311.1 and WP_013416480.1 and WP_013416482.1).
- H+ [extracellular space] + L-Tyrosine [extracellular space] ⇌ H+ [cytosol] + L-Tyrosine [cytosol]. L tyrosine reversible transport via proton symport, no gene assigned.
- H+ [extracellular space] + Uracil [extracellular space] → H+ [cytosol] + Uracil [cytosol]. Uracil transport in via proton symport, encoded by WP_005513693.1.
- H+ [extracellular space] + L-Valine [extracellular space] ⇌ H+ [cytosol] + L-Valine [cytosol]. L valine reversible transport via proton symport, encoded by WP_005516879.1 and WP_005516881.1.
- Cadmium [cytosol] + H+ [extracellular space] + Potassium [extracellular space] → H+ [cytosol] + Potassium [cytosol] + Cadmium [extracellular space]. Cadminum transport out via antiport, encoded by WP_005517770.1.
- Potassium [cytosol] + Sodium [extracellular space] → Sodium [cytosol] + Potassium [extracellular space]. NAKtr, encoded by WP_005513632.1.
- ATP [cytosol] + H2O [cytosol] + Potassium [extracellular space] → ADP [cytosol] + H+ [cytosol] + Potassium [cytosol] + Phosphate [cytosol]. Potassium ABC transporter (EC 3.6.3.12), encoded by WP_013416585.1 and WP_013416586.1 and WP_013416587.1.
- Potassium [extracellular space] → Potassium [cytosol]. Potassium transport via uniport (facilitated diffusion), encoded by WP_005518820.1.
- Zinc [cytosol] + H+ [extracellular space] + Potassium [extracellular space] → H+ [cytosol] + Potassium [cytosol] + Zinc [extracellular space]. Zinc transport out via antiport, encoded by WP_005517770.1.
- ATP [cytosol] + H2O [cytosol] + Zinc [extracellular space] → ADP [cytosol] + H+ [cytosol] + Phosphate [cytosol] + Zinc [cytosol]. Zinc transport via ABC system (EC 3.6.3.5), no gene assigned.
- ATP [cytosol] + H2O [cytosol] + Cu2+ [extracellular space] → ADP [cytosol] + Cu2+ [cytosol] + H+ [cytosol] + Phosphate [cytosol]. Copper transport via ABC system (EC 3.6.3.4), encoded by WP_013415225.1.
- ATP [cytosol] + Cu2+ [cytosol] + H2O [cytosol] → ADP [cytosol] + H+ [cytosol] + Phosphate [cytosol] + Cu2+ [extracellular space]. Copper export via ATPase (EC 3.6.3.4), encoded by WP_013414448.1 or WP_013415225.1 or WP_013416993.1 or WP_041674392.1.